Pathway: Carbapenem biosynthesis - Mesorhizobium sp. 131-2-1
KEGG pathway mesx00332
Organism: Mesorhizobium sp. 131-2-1
Derived from the reference map by orthology, which does not show that the pathway is active here.
Only part of this genome's gene assignments is listed here.
Class: Metabolism > Biosynthesis of other secondary metabolites

Reactions:
* L-Glutamate => L-Glutamyl 5-phosphate. ATP + L-Glutamate <=> ADP + L-Glutamyl 5-phosphate (R00239, EC 2.7.2.11). Catalysed by glutamate 5-kinase: proB (MesoLj131a_11540).
* L-Glutamyl 5-phosphate => L-Glutamate 5-semialdehyde. L-Glutamate 5-semialdehyde + Orthophosphate + NADP+ <=> L-Glutamyl 5-phosphate + NADPH + H+ (R03313, EC 1.2.1.41). Catalysed by glutamate-5-semialdehyde dehydrogenase: proA (MesoLj131a_11550).
